One subsystem of AGORA2 Pseudomonas fluorescens LMG 5329, a genome-scale metabolic model of Pseudomonas fluorescens LMG 5329, version 2.01: 12 reactions and 12 genes.
Reactions are grouped by the subsystem they have in other AGORA2 strains.

reaction | equation | compartment | EC | gene rule | PMID
3-methyl-2-oxobutanoate hydroxymethyltransferase | 3-methyl-2-oxobutanoate + Water + 5,10-Methylenetetrahydrofolate => 2-Dehydropantoate + 5,6,7,8-Tetrahydrofolate | cytoplasm | 2.1.2.11 | 1324332.3.1335.peg or 1324332.3.1422.peg | -
2-dehydropantoate 2-reductase | 2-Dehydropantoate + proton + Nicotinamide adenine dinucleotide phosphate - reduced => Nicotinamide adenine dinucleotide phosphate + (R)-Pantoate | cytoplasm | 1.1.1.169 | 1324332.3.2493.peg or 1324332.3.3982.peg | -
pantothenate synthase | beta-alanine + ATP + (R)-Pantoate => AMP + proton + (R)-Pantothenate + Diphosphate | cytoplasm | 6.3.2.1 | 1324332.3.1336.peg | -
Pantothenate Kinase | ATP + (R)-Pantothenate => D-4-Phosphopantothenate + ADP + proton | cytoplasm | 2.7.1.33 | 1324332.3.404_9.peg | -
Phosphopantothenate-Cysteine Ligase | D-4-Phosphopantothenate + ATP + L-cysteine => N-((R)-4-Phosphopantothenoyl)-L-cysteine + AMP + proton + Diphosphate | cytoplasm | 6.3.2.-, 6.3.2.5 | K814_RS26345 | -
Phosphopantothenoylcysteine Decarboxylase | N-((R)-4-Phosphopantothenoyl)-L-cysteine + proton => Carbon dioxide + Pantetheine 4-phosphate | cytoplasm | 4.1.1.36 | 1324332.3.905.peg | -
Phosphopantetheine Adenylyltransferase (Ec 2.7.7.3) | ATP + proton + Pantetheine 4-phosphate => Dephospho-CoA + Diphosphate | cytoplasm | - | 1324332.3.5402_15.peg | -
Dephospho Coenzyme A Kinase | ATP + Dephospho-CoA => ADP + Coenzyme A + proton | cytoplasm | 2.7.1.24 | 1324332.3.2997_12.peg | -
ATP:Pantothenate 4-Phosphotransferase | ATP + pantetheine <=> ADP + proton + Pantetheine 4-phosphate | cytoplasm | 2.7.1.33 | 1324332.3.404_9.peg | -
(R)-4-Phosphopantothenate:L-Cysteine Ligase Ec:6.3.2.5 | D-4-Phosphopantothenate + CTP + L-cysteine => N-((R)-4-Phosphopantothenoyl)-L-cysteine + CMP + proton + Diphosphate | cytoplasm | 6.3.2.5 | 1324332.3.905.peg | -
acyl-carrier protein synthase | apoprotein + Coenzyme A => acyl carrier protein + proton + adenosine 3,5-bismonophosphate(4-) | cytoplasm | 2.7.8.7 | K814_RS17250 | -
[acyl-carrier-protein] phosphodiesterase | acyl carrier protein + Water => apoprotein + proton + Pantetheine 4-phosphate | cytoplasm | 3.1.4.14 | K814_RS07655 | -

Genes: K814_RS17250, K814_RS07655, 1324332.3.2997_12.peg, 1324332.3.2493.peg, 1324332.3.3982.peg, 1324332.3.1335.peg, 1324332.3.1422.peg, 1324332.3.1336.peg, 1324332.3.404_9.peg, 1324332.3.905.peg, K814_RS26345, 1324332.3.5402_15.peg

Subsystem: CoA synthesis